Model Exported from COBRA Toolbox (emilpaulitz/PCM): Nitrogen metabolism
Organism: Arabidopsis thaliana
8 reactions and 8 genes.

- Adenosine 5-triphosphate + Carbamate ⇌ Adenosine 5-diphosphate + H+, proton + Carbamoyl phosphate in the chloroplast. ATP:carbamate phosphotransferase (EC 6.3.5.5), encoded by CARB [At1g29900] or CARA [At3g27740].
- alpha-Ketoglutarate, 2-Oxoglutarate + Glutamine + 2 H+, proton + 2 Reduced ferredoxin → 2 Glutamate + 2 Oxidized ferredoxin in the chloroplast. L-glutamate:ferredoxin oxidoreductase (transaminating) (EC 1.4.7.1), encoded by GLU2 [At2g41220] or GLU1 [At5g04140] or GLT1 [At5g53460].
- H2O, water + Nicotinamide adenine dinucleotide phosphate + Glutamate ⇌ Nicotinamide adenine dinucleotide phosphate - reduced + Ammonia + alpha-Ketoglutarate, 2-Oxoglutarate + H+, proton in the chloroplast. L-glutamate:NADP+ oxidoreductase (deaminating) (EC 1.4.1.13, 1.4.1.3, 1.4.1.4), no gene assigned. Imported from aragem model, gpr from Uniprot
- Nicotinamide adenine dinucleotide - reduced + alpha-Ketoglutarate, 2-Oxoglutarate + Glutamine + H+, proton → Nicotinamide adenine dinucleotide + 2 Glutamate in the chloroplast. L-glutamate:NAD+ oxidoreductase (transaminating) (EC 1.4.1.14), encoded by GLT1 [At5g53460].
- H2O, water + Nicotinamide adenine dinucleotide + Glutamate ⇌ Nicotinamide adenine dinucleotide - reduced + Ammonia + alpha-Ketoglutarate, 2-Oxoglutarate + H+, proton in the chloroplast. L-glutamate:NAD+ oxidoreductase (deaminating) (EC 1.4.1.14, 1.4.1.2, 1.4.1.3), encoded by GLT1 [At5g53460]. Imported from aragem model, gpr from Uniprot
- Nicotinamide adenine dinucleotide phosphate - reduced + alpha-Ketoglutarate, 2-Oxoglutarate + Glutamine + H+, proton → Nicotinamide adenine dinucleotide phosphate + 2 Glutamate in the chloroplast. L-glutamate:NADP+ oxidoreductase (transaminating) (EC 1.4.1.13), encoded by GLT1 [At5g53460].
- H+, proton + Bicarbonate ⇌ H2O, water + CO2, carbon dioxide in the chloroplast. carbonate hydro-lyase (carbon-dioxide-forming) (EC 4.2.1.1), encoded by CA1 [At3g01500] or BCA5 [At4g33580] or CA2 [At5g14740].
- H2O, water + 2 Adenosine 5-triphosphate + CO2, carbon dioxide + Ammonia → 2 Adenosine 5-diphosphate + Orthophosphate + 3 H+, proton + Carbamoyl phosphate in the chloroplast. carbon-dioxide:ammonia ligase (ADP-forming,carbamate-phosphorylating) (EC 6.3.4.16), encoded by CARB [At1g29900]. Imported from aragem model, gpr from Uniprot

Genes: GLU2, GLU1, GLT1, CARB, CARA, CA1, BCA5, CA2